Path2Models BMID000000140469: Cysteine and methionine metabolism
Organism: Synechocystis sp. PCC 6803
22 reactions and 28 genes.
The model assigns no subsystems; reactions are grouped by the KEGG pathway of their KEGG reaction, so a group may be only a fragment of its pathway. Arrows are two-way because the pipeline did not curate directions.

1. ATP:L-aspartate 4-phosphotransferase (MNXR861_i), EC 2.7.2.4
   ATP + L-aspartate(1-) <-> 4-phosphonato-L-aspartic acid(2-) + ADP  (intracellular)
   Genes: slr0657 or MetaCyc_GJOT_3026_MONOMER

2. L-Aspartate-4-semialdehyde:NADP+ oxidoreductase (phosphorylating) (MNXR832_i), EC 1.2.1.11
   H(+) + 4-phosphonato-L-aspartic acid(2-) + NADPH <-> L-aspartate 4-semialdehyde + NADP(+) + phosphate  (intracellular)
   Genes: slr0549 or MetaCyc_GJOT_2954_MONOMER

3. L-Homoserine:NAD+ oxidoreductase (MNXR3044_i), EC 1.1.1.3
   H(+) + NADH(2-) + L-aspartate 4-semialdehyde <-> L-homoserine zwitterion + NAD(+)  (intracellular)
   Genes: sll0455

4. L-homoserine:NADP+ oxidoreductase (MNXR3045_i), EC 1.1.1.3
   H(+) + L-aspartate 4-semialdehyde + NADPH <-> L-homoserine zwitterion + NADP(+)  (intracellular)
   Genes: sll0455 or MetaCyc_GJOT_2403_MONOMER

5. 5-Methylthio-5-deoxy-D-ribose-1-phosphate ketol-isomerase (MNXR3650_i), EC 5.3.1.23
   S-methyl-5-thio-alpha-D-ribose 1-phosphate(2-) <-> S-methyl-5-thio-D-ribulose 1-phosphate(2-)  (intracellular)
   Genes: slr1938 or MetaCyc_GJOT_2059_MONOMER

6. S-methyl-5'-thioadenosine:phosphate S-methyl-5-thio-alpha-D-ribosyl-transferase (MNXR3639_i), EC 2.4.2.28
   adenine + S-methyl-5-thio-alpha-D-ribose 1-phosphate(2-) <-> 5'-S-methyl-5'-thioadenosine + phosphate  (intracellular)
   Genes: sll0135 or MetaCyc_GJOT_2026_MONOMER

7. S-Adenosyl-L-homocysteine hydrolase (MNXR578_i), EC 3.3.1.1
   S-adenosyl-L-homocysteine + H2O <-> homocysteine zwitterion + adenosine  (intracellular)
   Genes: sll1234 or MetaCyc_GJOT_1522_MONOMER

8. 5-Methyltetrahydrofolate:L-homocysteine S-methyltransferase (MNXR3495_i), EC 2.1.1.13, 2.1.1.14
   L-methionine zwitterion + (6S)-5,6,7,8-tetrahydrofolate <-> homocysteine zwitterion + 5-methyltetrahydrofolate(2-)  (intracellular)
   Genes: slr0212 or MetaCyc_GJOT_2517_MONOMER

9. S-Adenosyl-L-methionine:L-homocysteine S-methyltransferase (MNXR2929_i), EC 2.1.1.-, 2.1.1.10
   H(+) + S-adenosyl-L-homocysteine + L-methionine zwitterion <-> homocysteine zwitterion + S-adenosyl-L-methionine  (intracellular)
   Genes: slr0212

10. ATP:L-methionine S-adenosyltransferase (MNXR3487_i), EC 2.5.1.6
   H2O + ATP + L-methionine zwitterion <-> diphosphate(3-) + S-adenosyl-L-methionine + phosphate  (intracellular)
   Genes: sll0927 or MetaCyc_GJOT_315_MONOMER

11. S-Adenosyl-L-methionine:DNA (cytosine-5-)-methyltransferase (MNXR59724_i), EC 2.1.1.37
   H(+) + a DNA 5-methylcytosine + S-adenosyl-L-homocysteine <-> DNA-Cytosines + S-adenosyl-L-methionine  (intracellular)
   Genes: slr0214

12. Trimethylaminoacetate:L-homosysteine S-methyltransferase (MNXR949_i), EC 2.1.1.5
   homocysteine zwitterion + betaine <-> N,N-dimethylglycine zwitterion + L-methionine zwitterion  (intracellular)
   Genes: slr0212

13. 5-Methyltetrahydropteroyltri-L-glutamate:L-homocysteine S-methyltransferase (MNXR7613_i), EC 2.1.1.14
   homocysteine zwitterion + 5-methyltetrahydropteroyltri-L-glutamate(4-) <-> tetrahydropteroyltri-L-glutamate(4-) + L-methionine zwitterion  (intracellular)
   Genes: slr0212

14. L-serine hydro-lyase (adding homocysteine; L-cystathionine-forming) (MNXR1363_i), EC 4.2.1.22
   H2O + L-cystathionine dizwitterion <-> homocysteine zwitterion + L-serine  (intracellular)
   Genes: MetaCyc_GJOT_85_MONOMER or MetaCyc_GJOT_885_MONOMER

15. acetyl-CoA:L-serine O-acetyltransferase (MNXR4808_i), EC 2.3.1.30
   CoA + O-acetyl-L-serine zwitterion <-> acetyl-CoA(4-) + L-serine  (intracellular)
   Genes: slr1348 or MetaCyc_GJOT_1612_MONOMER

16. L-cysteate:2-oxoglutarate aminotransferase (MNXR31786_i), EC 2.6.1.1
   2-oxoglutarate + L-cysteate(1-) <-> 3-sulfonatopyruvate(2-) + L-glutamate  (intracellular)
   Genes: sll0402 or MetaCyc_GJOT_303_MONOMER or MetaCyc_GJOT_2279_MONOMER or MetaCyc_GJOT_2337_MONOMER or MetaCyc_GJOT_2879_MONOMER

17. 3-sulfino-L-alanine:2-oxoglutarate aminotransferase (MNXR54915_i), EC 2.6.1.-, 2.6.1.1
   2-oxoglutarate + 3-sulfino-L-alanine <-> 3-sulfinyl-pyruvate + L-glutamate  (intracellular)
   Genes: sll0402

18. L-Cysteine:2-oxoglutarate aminotransferase (MNXR30967_i), EC 2.6.1.1, 2.6.1.3
   2-oxoglutarate + L-cysteine zwitterion <-> 3-mercaptopyruvate + L-glutamate  (intracellular)
   Genes: sll0402

19. L-cysteine:2-oxoglutarate aminotransferase (MNXR1357_i), EC 2.6.1.1
   2-oxoglutarate + L-cysteine zwitterion <-> 3-mercaptopyruvate + glutamate(1-)  (intracellular)
   Genes: sll0402

20. L-cystathionine cysteine-lyase (deaminating; 2-oxobutanoate-forming) (MNXR1358_i), EC 4.4.1.1
   H2O + L-cystathionine dizwitterion <-> NH4(+) + 2-oxobutanoate + L-cysteine zwitterion  (intracellular)
   Genes: MetaCyc_GJOT_885_MONOMER

21. O3-acetyl-L-serine:hydrogen-sulfide 2-amino-2-carboxyethyltransferase (MNXR30965_i), EC 2.5.1.47, 2.5.1.49, 2.5.1.65, 4.2.99.8
   acetate + L-cysteine zwitterion <-> O-acetyl-L-serine zwitterion + hydrogen sulfide  (intracellular)
   Genes: sll0712 or slr1842 or MetaCyc_GJOT_85_MONOMER or MetaCyc_GJOT_885_MONOMER

22. O3-Acetyl-L-serine acetate-lyase (adding hydrogen sulfide) (MNXR1354_i), EC 2.5.1.47, 2.5.1.48
   H(+) + S-sulfo-L-cysteine + acetate <-> trioxidosulfanidosulfate(1-) + O-acetyl-L-serine zwitterion  (intracellular)
   Genes: MetaCyc_GJOT_85_MONOMER or MetaCyc_GJOT_885_MONOMER